One subsystem of 1263835.4 (emmamglass/PATHGENN), a genome-scale metabolic model of Mycoplasmoides pneumoniae MAC: 6 reactions and 6 genes.
The model file names no subsystems; reactions are grouped by the subsystem or pathway that their identifiers have in BiGG, VMH, KEGG or MetaCyc, so a group may be only a fragment of its pathway.
Identifiers like pbut:DTO10_04465 are KEGG genes, often of other species, which seem to stand in for this genome's matching genes.

1. L-glutamate:coenzyme gamma-F420-2 (ADP-forming), EC 6.3.2.32
   ATP + L-Glutamate + Coenzyme F420 -> 5-O-({[(2S)-1-{[(1S)-1-carboxylato-4-{[(1S)-1-carboxylato-4-{[(1S)-1,3-dicarboxylatopropyl]amino}-4-oxobutyl]amino}-4-oxobutyl]amino}-1-oxopropan-2-yl]oxy}phosphinato)-1-deoxy-1-(8-hydroxy-2,4-dioxo-2H-pyrimido[4,5-b]quinolin-3-id-10(4H)-yl)-D-ribitol + ADP + Phosphate + H+  (cytosol)
   Genes: pbut:DTO10_04465 or anr:Ana3638_16390

2. Phosphofructokinase, EC 2.7.1.11
   D-fructose-6-phosphate + ATP <-> D-fructose-1,6-bisphosphate + ADP + H+  (cytosol)
   Genes: mpn:MPN302

3. Fructose-Bisphosphate Aldolase, Putative, EC 4.1.2.13
   Glycerone-phosphate + Glyceraldehyde3-phosphate <-> D-fructose-1,6-bisphosphate  (cytosol)
   Genes: mpm:MPNA0250

4. 5,10-methylenetetrahydromethanopterin:glycine hydroxymethyltransferase, EC 2.1.2.-, 2.1.2.1
   H4MPT + L-Serine <-> 5,10-Methylenetetrahydromethanopterin + H2O + Glycine  (cytosol)
   Genes: mpm:MPNA5760

5. RXN-2962, EC 1.-.-.-, 1.1.1.284
   S-(Hydroxymethyl)glutathione + NAD <-> S-Formylglutathione + NADH + H+  (cytosol)
   Genes: phb:HYN04_09505

6. D-Xylulose-5-phosphate:formaldehyde glycolaldehydetransferase, EC 2.2.1.3
   Formaldehyde + D-Xylulose5-phosphate -> Glyceraldehyde3-phosphate + Glycerone  (cytosol)

Subsystem: Methane metabolism